Biosynthesis of secondary metabolites - Alkalicoccobacillus gibsonii (part 3 of 3)
KEGG pathway bgi01110
Organism: Alkalicoccobacillus gibsonii (Prokaryotes > Bacteria > Bacilli > Alkalicoccobacillus)
The steps and any description are KEGG's general ones. This genome's genes are matched to them by orthology.

Further reactions:
* ADP <=> ATP. ATP + NDP <=> ADP + Nucleoside triphosphate (R00331, EC 2.7.4.6). Catalysed by nucleoside-diphosphate kinase: BGM20_05085.
* L-Ornithine <=> L-Glutamate 5-semialdehyde. L-Ornithine + 2-Oxoglutarate <=> L-Glutamate 5-semialdehyde + L-Glutamate (R00667, EC 2.6.1.13). Catalysed by ornithine--oxo-acid transaminase: BGM20_14405.
* L-Glutamate 5-semialdehyde <=> L-Glutamyl 5-phosphate. L-Glutamate 5-semialdehyde + Orthophosphate + NADP+ <=> L-Glutamyl 5-phosphate + NADPH + H+ (R03313, EC 1.2.1.41). Catalysed by glutamate-5-semialdehyde dehydrogenase: BGM20_00885.
* N-Acetyl-L-glutamate 5-semialdehyde <=> N-Acetyl-L-glutamate 5-phosphate. N-Acetyl-L-glutamate 5-semialdehyde + Orthophosphate + NADP+ <=> N-Acetyl-L-glutamate 5-phosphate + NADPH + H+ (R03443, EC 1.2.1.38). Catalysed by N-acetyl-gamma-glutamyl-phosphate reductase: BGM20_20890.
* S-Adenosylmethioninamine + Putrescine <=> Spermidine. S-Adenosylmethioninamine + Putrescine <=> 5'-Methylthioadenosine + Spermidine (R01920, EC 2.5.1.16). Catalysed by spermidine synthase: BGM20_13005.
* sn-Glycerol 3-phosphate <=> Glycerone phosphate. sn-Glycerol 3-phosphate + NAD+ <=> Glycerone phosphate + NADH + H+ (R00842, EC 1.1.1.94). Catalysed by glycerol-3-phosphate dehydrogenase (NAD(P)+): BGM20_05135.
* sn-Glycerol 3-phosphate <=> Glycerone phosphate. sn-Glycerol 3-phosphate + NADP+ <=> Glycerone phosphate + NADPH + H+ (R00844, EC 1.1.1.94). Catalysed by glycerol-3-phosphate dehydrogenase (NAD(P)+): BGM20_05135.
* sn-Glycerol 3-phosphate <=> Glycerone phosphate. sn-Glycerol 3-phosphate + FAD <=> Glycerone phosphate + FADH2 (R00848, EC 1.1.5.3). Catalysed by glycerol-3-phosphate dehydrogenase: BGM20_19930.
* sn-Glycerol 3-phosphate <=> 1-Acyl-sn-glycerol 3-phosphate. Acyl phosphate + sn-Glycerol 3-phosphate <=> 1-Acyl-sn-glycerol 3-phosphate + Orthophosphate (R12241, EC 2.3.1.275). Catalysed by acyl phosphate:glycerol-3-phosphate acyltransferase: BGM20_03575.
* D-Ribulose 5-phosphate <=> D-Xylulose 5-phosphate (R01529, EC 5.1.3.1). Catalysed by ribulose-phosphate 3-epimerase: BGM20_02285.
* 2-Polyprenyl-6-methoxy-1,4-benzoquinone <=> 2-Polyprenyl-3-methyl-6-methoxy-1,4-benzoquinone. 2-Polyprenyl-6-methoxy-1,4-benzoquinone + S-Adenosyl-L-methionine <=> 2-Polyprenyl-3-methyl-6-methoxy-1,4-benzoquinone + S-Adenosyl-L-homocysteine (R08774). Catalysed by demethylmenaquinone methyltransferase / 2-methoxy-6-polyprenyl-1,4-benzoquinol methylase: BGM20_05095.
* D-Fructose 6-phosphate <=> D-Fructose 1,6-bisphosphate. ATP + D-Fructose 6-phosphate <=> ADP + D-Fructose 1,6-bisphosphate (R00756, EC 2.7.1.11). Catalysed by 6-phosphofructokinase 1: BGM20_08540.
* D-Fructose 1,6-bisphosphate <=> Glycerone phosphate + D-Glyceraldehyde 3-phosphate (R01068, EC 4.1.2.13). Catalysed by fructose-bisphosphate aldolase, class II: BGM20_12785.
* D-Glyceraldehyde 3-phosphate <=> Glycerone phosphate (R01015, EC 5.3.1.1). Catalysed by triosephosphate isomerase (TIM): BGM20_11075.
* D-Glyceraldehyde 3-phosphate <=> 3-Phospho-D-glyceroyl phosphate. D-Glyceraldehyde 3-phosphate + Orthophosphate + NAD+ <=> 3-Phospho-D-glyceroyl phosphate + NADH + H+ (R01061, EC 1.2.1.12, 1.2.1.59). Catalysed by glyceraldehyde 3-phosphate dehydrogenase (phosphorylating): BGM20_11090; glyceraldehyde-3-phosphate dehydrogenase (NAD(P)+) (phosphorylating): BGM20_08450.
* D-Glyceraldehyde 3-phosphate <=> 3-Phospho-D-glyceroyl phosphate. D-Glyceraldehyde 3-phosphate + Orthophosphate + NADP+ <=> 3-Phospho-D-glyceroyl phosphate + NADPH + H+ (R01063, EC 1.2.1.59). Catalysed by glyceraldehyde-3-phosphate dehydrogenase (NAD(P)+) (phosphorylating): BGM20_08450.
* D-Glyceraldehyde 3-phosphate + D-Fructose 6-phosphate <=> D-Erythrose 4-phosphate + D-Xylulose 5-phosphate. D-Fructose 6-phosphate + D-Glyceraldehyde 3-phosphate <=> D-Erythrose 4-phosphate + D-Xylulose 5-phosphate (R01067, EC 2.2.1.1). Catalysed by transketolase: BGM20_03480, BGM20_07275, BGM20_07280.
* D-Glyceraldehyde 3-phosphate + Sedoheptulose 7-phosphate <=> D-Xylulose 5-phosphate + D-Ribose 5-phosphate. Sedoheptulose 7-phosphate + D-Glyceraldehyde 3-phosphate <=> D-Ribose 5-phosphate + D-Xylulose 5-phosphate (R01641, EC 2.2.1.1). Catalysed by transketolase: BGM20_03480, BGM20_07275, BGM20_07280.
* D-Ribose 5-phosphate <=> 5-Phospho-alpha-D-ribose 1-diphosphate. ATP + D-Ribose 5-phosphate <=> AMP + 5-Phospho-alpha-D-ribose 1-diphosphate (R01049, EC 2.7.6.1). Catalysed by ribose-phosphate pyrophosphokinase: BGM20_15110.
* D-Ribose 5-phosphate <=> D-Ribulose 5-phosphate (R01056, EC 5.3.1.6). Catalysed by ribose 5-phosphate isomerase B: BGM20_12680.
* D-Glyceraldehyde 3-phosphate + Sedoheptulose 7-phosphate <=> D-Erythrose 4-phosphate + D-Fructose 6-phosphate. Sedoheptulose 7-phosphate + D-Glyceraldehyde 3-phosphate <=> D-Erythrose 4-phosphate + D-Fructose 6-phosphate (R08575, EC 2.2.1.2). Catalysed by transaldolase: BGM20_12780.
* D-Fructose 6-phosphate <=> D-Fructose 1,6-bisphosphate. D-Fructose 1,6-bisphosphate + H2O <=> D-Fructose 6-phosphate + Orthophosphate (R00762, EC 3.1.3.11). Catalysed by fructose-1,6-bisphosphatase II: BGM20_12770; fructose-1,6-bisphosphatase III: BGM20_14325.
* 2-Oxoadipate <=> Glutaryl-CoA. 2-Oxoadipate + CoA + NAD+ <=> Glutaryl-CoA + CO2 + NADH + H+ (R01933, EC 1.2.1.-). Catalysed by dihydrolipoyl dehydrogenase: BGM20_01675, BGM20_05775, BGM20_19225; 2-oxoglutarate dehydrogenase E2 component (dihydrolipoamide succinyltransferase): BGM20_04265.
* Deacetylcephalosporin C <=> Cephalosporin C. Cephalosporin C + H2O <=> Deacetylcephalosporin C + Acetate (R03062, EC 3.1.1.41). Catalysed by cephalosporin-C deacetylase: BGM20_16645.
* Indole <=> L-Tryptophan. L-Serine + Indole <=> L-Tryptophan + H2O (R00674, EC 4.2.1.20). Catalysed by tryptophan synthase alpha chain: BGM20_05030; tryptophan synthase beta chain: BGM20_05035.
* S-Adenosyl-L-methionine <=> S-Adenosylmethioninamine. S-Adenosyl-L-methionine + H+ <=> S-Adenosylmethioninamine + CO2 (R00178, EC 4.1.1.50). Catalysed by S-adenosylmethionine decarboxylase: BGM20_08445.
* 2,3,4,5-Tetrahydrodipicolinate <=> N-Acetyl-L-2-amino-6-oxopimelate. 2,3,4,5-Tetrahydrodipicolinate + Acetyl-CoA + H2O <=> N-Acetyl-L-2-amino-6-oxopimelate + CoA (R04364, EC 2.3.1.89). Catalysed by tetrahydrodipicolinate N-acetyltransferase: BGM20_01455.
* L-Arginine <=> Urea + L-Ornithine. L-Arginine + H2O <=> L-Ornithine + Urea (R00551, EC 3.5.3.1). Catalysed by arginase: BGM20_14395.
* L-Arginine <=> Agmatine. L-Arginine <=> Agmatine + CO2 (R00566, EC 4.1.1.19). Catalysed by arginine decarboxylase: BGM20_01685.
* Agmatine <=> Putrescine. Agmatine + H2O <=> Putrescine + Urea (R01157, EC 3.5.3.11). Catalysed by agmatinase: BGM20_13000.
* Propanoyl-CoA <=> (S)-Methylmalonyl-CoA. ATP + Propanoyl-CoA + HCO3- <=> ADP + Orthophosphate + (S)-Methylmalonyl-CoA (R01859, EC 6.4.1.3). Catalysed by propionyl-CoA carboxylase beta subunit: BGM20_05700.
* Prephenate <=> 3-(4-Hydroxyphenyl)pyruvate. Prephenate + NAD+ <=> 3-(4-Hydroxyphenyl)pyruvate + CO2 + NADH + H+ (R01728, EC 1.3.1.12). Catalysed by prephenate dehydrogenase: BGM20_05020.
* Isocitrate <=> Oxalosuccinate. Isocitrate + NADP+ <=> Oxalosuccinate + NADPH + H+ (R01899, EC 1.1.1.42). Catalysed by isocitrate dehydrogenase: BGM20_08510.
* Oxalosuccinate <=> 2-Oxoglutarate. Oxalosuccinate <=> 2-Oxoglutarate + CO2 (R00268, EC 1.1.1.42). Catalysed by isocitrate dehydrogenase: BGM20_08510.
* (S)-Malate <=> Fumarate. (S)-Malate <=> Fumarate + H2O (R01082, EC 4.2.1.2). Catalysed by fumarate hydratase, class II: BGM20_10635.
* D-Glucose 1-phosphate <=> alpha-D-Glucose 6-phosphate (R00959, EC 5.4.2.2). Catalysed by phosphoglucomutase: BGM20_19935.
* alpha-D-Glucose 6-phosphate <=> beta-D-Glucose 6-phosphate (R02739, EC 5.3.1.9). Catalysed by glucose-6-phosphate isomerase: BGM20_09775.
* beta-D-Glucose 6-phosphate <=> D-Glucono-1,5-lactone 6-phosphate. beta-D-Glucose 6-phosphate + NADP+ <=> D-Glucono-1,5-lactone 6-phosphate + NADPH + H+ (R02736, EC 1.1.1.363, 1.1.1.49). Catalysed by glucose-6-phosphate 1-dehydrogenase: BGM20_05665.
* D-Glucono-1,5-lactone 6-phosphate <=> 6-Phospho-D-gluconate. D-Glucono-1,5-lactone 6-phosphate + H2O <=> 6-Phospho-D-gluconate (R02035, EC 3.1.1.31). Catalysed by 6-phosphogluconolactonase: BGM20_00825.
* 6-Phospho-D-gluconate <=> D-Ribulose 5-phosphate. 6-Phospho-D-gluconate + NADP+ <=> D-Ribulose 5-phosphate + CO2 + NADPH + H+ (R01528, EC 1.1.1.44). Catalysed by 6-phosphogluconate dehydrogenase: BGM20_05670, BGM20_14285.
* 6-Phospho-D-gluconate <=> D-Ribulose 5-phosphate. 6-Phospho-D-gluconate + NAD+ <=> D-Ribulose 5-phosphate + CO2 + NADH + H+ (R10221, EC 1.1.1.343). Catalysed by 6-phosphogluconate dehydrogenase: BGM20_05670, BGM20_14285.
* beta-D-Glucose 6-phosphate <=> D-Glucono-1,5-lactone 6-phosphate. beta-D-Glucose 6-phosphate + NAD+ <=> D-Glucono-1,5-lactone 6-phosphate + NADH + H+ (R10907, EC 1.1.1.363). Catalysed by glucose-6-phosphate 1-dehydrogenase: BGM20_05665.
* alpha-D-Glucose 6-phosphate <=> beta-D-Fructose 6-phosphate (R02740, EC 5.3.1.9). Catalysed by glucose-6-phosphate isomerase: BGM20_09775.
* alpha-D-Glucose 6-phosphate <=> D-Fructose 6-phosphate (R13199, EC 5.3.1.9). Catalysed by glucose-6-phosphate isomerase: BGM20_09775.
* D-Glucose 1-phosphate <=> D-Glucose 6-phosphate (R08639, EC 5.4.2.2). Catalysed by phosphoglucomutase: BGM20_19935.
* D-Glucose 6-phosphate <=> D-Glucose. ATP + D-Glucose <=> ADP + D-Glucose 6-phosphate (R00299, EC 2.7.1.2). Catalysed by glucokinase: BGM20_06200.
* D-Gluconic acid <=> 6-Phospho-D-gluconate. ATP + D-Gluconic acid <=> ADP + 6-Phospho-D-gluconate (R01737, EC 2.7.1.12). Catalysed by gluconokinase: BGM20_14275.
* D-Glucose 6-phosphate <=> D-Fructose 6-phosphate (R00771, EC 5.3.1.9). Catalysed by glucose-6-phosphate isomerase: BGM20_09775.
* 1D-myo-Inositol 3-phosphate <=> myo-Inositol. 1D-myo-Inositol 3-phosphate + H2O <=> myo-Inositol + Orthophosphate (R01187, EC 3.1.3.25). Catalysed by myo-inositol-1(or 4)-monophosphatase: BGM20_01705.
* myo-Inositol <=> 2,4,6/3,5-Pentahydroxycyclohexanone. myo-Inositol + NAD+ <=> 2,4,6/3,5-Pentahydroxycyclohexanone + NADH + H+ (R01183, EC 1.1.1.18). Catalysed by myo-inositol 2-dehydrogenase / D-chiro-inositol 1-dehydrogenase: BGM20_07800, BGM20_14120.
* Starch <=> D-Glucose 1-phosphate. Starch + Orthophosphate <=> Amylose + D-Glucose 1-phosphate (R02111, EC 2.4.1.1). Catalysed by glycogen phosphorylase: BGM20_09425; pullulanase: BGM20_08925.
* Starch <=> Maltose + Dextrin. Starch <=> Dextrin + Maltose (R02112, EC 3.2.1.1, 3.2.1.133). Catalysed by alpha-amylase: BGM20_16575; cyclomaltodextrinase / maltogenic alpha-amylase / neopullulanase: BGM20_11435.
* Maltodextrin <=> Maltose. Maltodextrin + H2O <=> Maltose (R11262, EC 3.2.1.1, 3.2.1.133). Catalysed by alpha-amylase: BGM20_16575; cyclomaltodextrinase / maltogenic alpha-amylase / neopullulanase: BGM20_11435.
* L-Homoserine <=> O-Succinyl-L-homoserine. Succinyl-CoA + L-Homoserine <=> CoA + O-Succinyl-L-homoserine (R01777, EC 2.3.1.46). Catalysed by homoserine O-succinyltransferase/O-acetyltransferase: BGM20_04655.
* O-Succinyl-L-homoserine <=> Succinate + L-Cystathionine. O-Succinyl-L-homoserine + L-Cysteine <=> L-Cystathionine + Succinate (R03260, EC 2.5.1.48). Catalysed by cystathionine gamma-synthase: BGM20_00170.
* Succinate <=> Succinyl-CoA. ATP + Succinate + CoA <=> ADP + Orthophosphate + Succinyl-CoA (R00405, EC 6.2.1.5). Catalysed by succinyl-CoA synthetase alpha subunit: BGM20_02440; succinyl-CoA synthetase beta subunit: BGM20_02435.
* Succinate <=> Fumarate. Quinone + Succinate <=> Hydroquinone + Fumarate (R02164, EC 1.3.5.1). Catalysed by succinate dehydrogenase flavoprotein subunit: BGM20_08160; succinate dehydrogenase iron-sulfur subunit: BGM20_08155; succinate dehydrogenase cytochrome b subunit: BGM20_08165.
* L-Threonine <=> 2-Oxobutanoate. L-Threonine <=> 2-Oxobutanoate + Ammonia (R00996, EC 4.3.1.19). Catalysed by threonine dehydratase: BGM20_04585.
* Penicillin <=> 6-Aminopenicillanate. Penicillin + H2O <=> Carboxylate + 6-Aminopenicillanate (R02170, EC 3.5.1.11). Catalysed by penicillin V amidase: BGM20_14040.
* Penicillin <=> Penicilloic acid. Penicillin + H2O <=> Penicilloic acid (R06363, EC 3.5.2.6). Catalysed by beta-lactamase class A: BGM20_03980.
* Fe-coproporphyrin III <=> Coproporphyrin III. Fe-coproporphyrin III + 2 H+ <=> Coproporphyrin III + Fe2+ (R11329, EC 4.99.1.9). Catalysed by protoporphyrin/coproporphyrin ferrochelatase: BGM20_20340.
* Aminofructose 6-phosphate <=> Iminoerythrose 4-phosphate. Aminofructose 6-phosphate + D-Ribose 5-phosphate <=> Iminoerythrose 4-phosphate + Sedoheptulose 7-phosphate (R06590, EC 2.2.1.1). Catalysed by transketolase: BGM20_03480, BGM20_07275, BGM20_07280.
* AMP <=> ADP. ATP + AMP <=> 2 ADP (R00127, EC 2.7.4.3). Catalysed by adenylate kinase: BGM20_15635.
* IMP <=> 1-(5'-Phosphoribosyl)-5-formamido-4-imidazolecarboxamide. IMP + H2O <=> 1-(5'-Phosphoribosyl)-5-formamido-4-imidazolecarboxamide (R01127, EC 3.5.4.10). Catalysed by phosphoribosylaminoimidazolecarboxamide formyltransferase / IMP cyclohydrolase: BGM20_18420.
* IMP <=> Xanthosine 5'-phosphate. IMP + NAD+ + H2O <=> Xanthosine 5'-phosphate + NADH + H+ (R01130, EC 1.1.1.205). Catalysed by IMP dehydrogenase: BGM20_14860.
* Xanthosine 5'-phosphate <=> Xanthine. Xanthosine 5'-phosphate + Diphosphate <=> Xanthine + 5-Phospho-alpha-D-ribose 1-diphosphate (R02142, EC 2.4.2.22, 2.4.2.8). Catalysed by hypoxanthine phosphoribosyltransferase: BGM20_15205; xanthine phosphoribosyltransferase: BGM20_04745.
* Xanthosine 5'-phosphate <=> Xanthosine. Xanthosine 5'-phosphate + H2O <=> Xanthosine + Orthophosphate (R02719, EC 3.1.3.5). Catalysed by 5'-nucleotidase: BGM20_10285; 2',3'-cyclic-nucleotide 2'-phosphodiesterase / 3'-nucleotidase / 5'-nucleotidase: cpdB (BGM20_19095).
* Xanthosine <=> Xanthine. Xanthosine + Orthophosphate <=> Xanthine + alpha-D-Ribose 1-phosphate (R02297, EC 2.4.2.1). Catalysed by purine-nucleoside phosphorylase: BGM20_05470; purine-nucleoside phosphorylase: BGM20_04405.
* L-Asparagine <=> L-Aspartate. L-Asparagine + H2O <=> L-Aspartate + Ammonia (R00485, EC 3.5.1.1). Catalysed by L-asparaginase: BGM20_05520, BGM20_16395.
* Sulfate <=> Adenylyl sulfate. ATP + Sulfate <=> Diphosphate + Adenylyl sulfate (R00529, EC 2.7.7.4). Catalysed by sulfate adenylyltransferase: BGM20_02185, BGM20_20740.
* L-Asparagine <=> L-Aspartate. ATP + L-Aspartate + L-Glutamine + H2O <=> AMP + Diphosphate + L-Asparagine + L-Glutamate (R00578, EC 6.3.5.4). Catalysed by asparagine synthase (glutamine-hydrolysing): BGM20_09225, BGM20_20675.
* N-Acetylornithine <=> L-Ornithine. N-Acetylornithine + H2O <=> Acetate + L-Ornithine (R00669, EC 3.5.1.16). Catalysed by acetylornithine deacetylase: BGM20_04465.
* (S)-Lactate <=> Pyruvate. (S)-Lactate + NAD+ <=> Pyruvate + NADH + H+ (R00703, EC 1.1.1.27). Catalysed by L-lactate dehydrogenase: BGM20_16580.
* Ethanol <=> Acetaldehyde. Ethanol + NADP+ <=> Acetaldehyde + NADPH + H+ (R00746, EC 1.1.1.2). Catalysed by alcohol dehydrogenase (NADP+): BGM20_07395.
* Ethanol <=> Acetaldehyde. Ethanol + NAD+ <=> Acetaldehyde + NADH + H+ (R00754, EC 1.1.1.1). Catalysed by S-(hydroxymethyl)glutathione dehydrogenase / alcohol dehydrogenase: BGM20_07375.
* 5-Phosphoribosylamine <=> 5-Phospho-alpha-D-ribose 1-diphosphate. 5-Phosphoribosylamine + Diphosphate + L-Glutamate <=> L-Glutamine + 5-Phospho-alpha-D-ribose 1-diphosphate + H2O (R01072, EC 2.4.2.14). Catalysed by amidophosphoribosyltransferase: BGM20_18405.
* L-Leucine <=> 4-Methyl-2-oxopentanoate. L-Leucine + H2O + NAD+ <=> 4-Methyl-2-oxopentanoate + Ammonia + NADH + H+ (R01088, EC 1.4.1.9). Catalysed by leucine dehydrogenase: BGM20_05785.
* L-Leucine <=> 4-Methyl-2-oxopentanoate. L-Leucine + 2-Oxoglutarate <=> 4-Methyl-2-oxopentanoate + L-Glutamate (R01090, EC 2.6.1.42). Catalysed by branched-chain amino acid aminotransferase: BGM20_13555, BGM20_16230.
* alpha-D-Glucose <=> beta-D-Glucose (R01602, EC 5.1.3.3). Catalysed by aldose 1-epimerase: BGM20_03740.
* beta-D-Glucose <=> beta-D-Glucose 6-phosphate. ATP + beta-D-Glucose <=> ADP + beta-D-Glucose 6-phosphate (R01600, EC 2.7.1.2). Catalysed by glucokinase: BGM20_06200.
* Apo-[acyl-carrier protein] <=> Acyl-carrier protein. CoA + Apo-[acyl-carrier protein] <=> Adenosine 3',5'-bisphosphate + Acyl-carrier protein (R01625, EC 2.7.8.7). Catalysed by holo-[acyl-carrier protein] synthase: BGM20_17410.
* alpha-D-Glucose <=> alpha-D-Glucose 6-phosphate. ATP + alpha-D-Glucose <=> ADP + alpha-D-Glucose 6-phosphate (R01786, EC 2.7.1.2). Catalysed by glucokinase: BGM20_06200.
* N-Acetylornithine <=> N-Acetyl-L-glutamate 5-semialdehyde. N-Acetylornithine + 2-Oxoglutarate <=> N-Acetyl-L-glutamate 5-semialdehyde + L-Glutamate (R02283, EC 2.6.1.11). Catalysed by acetylornithine/N-succinyldiaminopimelate aminotransferase: argD (BGM20_20905).
* N6-Acetyl-LL-2,6-diaminoheptanedioate <=> LL-2,6-Diaminoheptanedioate. N6-Acetyl-LL-2,6-diaminoheptanedioate + H2O <=> Acetate + LL-2,6-Diaminoheptanedioate (R02733, EC 3.5.1.47). Catalysed by N-acetyldiaminopimelate deacetylase: BGM20_01460.
* (R,R)-Butane-2,3-diol <=> (R)-Acetoin. (R,R)-Butane-2,3-diol + NAD+ <=> (R)-Acetoin + NADH + H+ (R02946, EC 1.1.1.4). Catalysed by (R,R)-butanediol dehydrogenase / meso-butanediol dehydrogenase / diacetyl reductase: BGM20_18270.
* (S)-3-Hydroxybutanoyl-CoA <=> Crotonoyl-CoA. (S)-3-Hydroxybutanoyl-CoA <=> Crotonoyl-CoA + H2O (R03026, EC 4.2.1.150). Catalysed by short-chain-enoyl-CoA hydratase: BGM20_03660.
* Links (S)-2-Methylbutanoyl-CoA and CoA. (S)-2-Methylbutanoyl-CoA + Enzyme N6-(dihydrolipoyl)lysine <=> CoA + [Dihydrolipoyllysine-residue (2-methylpropanoyl)transferase] S-(2-methylbutanoyl)dihydrolipoyllysine (R03174, EC 2.3.1.168). Catalysed by 2-oxoisovalerate dehydrogenase E2 component (dihydrolipoyl transacylase): BGM20_05760.
* (S,S)-Butane-2,3-diol <=> (S)-Acetoin. (S,S)-Butane-2,3-diol + NAD+ <=> (S)-Acetoin + NADH + H+ (R03707, EC 1.1.1.76). Catalysed by meso-butanediol dehydrogenase / (S,S)-butanediol dehydrogenase / diacetyl reductase: BGM20_14190.
* 5-Phosphoribosylamine <=> 5'-Phosphoribosylglycinamide. ATP + 5-Phosphoribosylamine + Glycine <=> ADP + Orthophosphate + 5'-Phosphoribosylglycinamide (R04144, EC 6.3.4.13). Catalysed by phosphoribosylamine---glycine ligase: BGM20_18425.
* 5'-Phosphoribosylglycinamide <=> 5'-Phosphoribosyl-N-formylglycinamide. 10-Formyltetrahydrofolate + 5'-Phosphoribosylglycinamide <=> Tetrahydrofolate + 5'-Phosphoribosyl-N-formylglycinamide (R04325, EC 2.1.2.2). Catalysed by phosphoribosylglycinamide formyltransferase 1: BGM20_18415.
* 5'-Phosphoribosyl-N-formylglycinamide <=> 2-(Formamido)-N1-(5'-phosphoribosyl)acetamidine. ATP + 5'-Phosphoribosyl-N-formylglycinamide + L-Glutamine + H2O <=> ADP + Orthophosphate + 2-(Formamido)-N1-(5'-phosphoribosyl)acetamidine + L-Glutamate (R04463, EC 6.3.5.3). Catalysed by phosphoribosylformylglycinamidine synthase subunit PurS: BGM20_18390; phosphoribosylformylglycinamidine synthase subunit PurQ / glutaminase: BGM20_18395; phosphoribosylformylglycinamidine synthase subunit PurL: BGM20_18400.
* 2-(Formamido)-N1-(5'-phosphoribosyl)acetamidine <=> Aminoimidazole ribotide. ATP + 2-(Formamido)-N1-(5'-phosphoribosyl)acetamidine <=> ADP + Orthophosphate + Aminoimidazole ribotide (R04208, EC 6.3.3.1). Catalysed by phosphoribosylformylglycinamidine cyclo-ligase: BGM20_18410.
* Aminoimidazole ribotide <=> 5-Carboxyamino-1-(5-phospho-D-ribosyl)imidazole. ATP + Aminoimidazole ribotide + HCO3- <=> ADP + Orthophosphate + 5-Carboxyamino-1-(5-phospho-D-ribosyl)imidazole (R07404, EC 6.3.4.18). Catalysed by 5-(carboxyamino)imidazole ribonucleotide synthase: BGM20_18375.
* 5-Carboxyamino-1-(5-phospho-D-ribosyl)imidazole <=> 1-(5-Phospho-D-ribosyl)-5-amino-4-imidazolecarboxylate (R07405, EC 5.4.99.18). Catalysed by 5-(carboxyamino)imidazole ribonucleotide mutase: BGM20_18370.
* 1-(5-Phospho-D-ribosyl)-5-amino-4-imidazolecarboxylate <=> 1-(5'-Phosphoribosyl)-5-amino-4-(N-succinocarboxamide)-imidazole. ATP + 1-(5-Phospho-D-ribosyl)-5-amino-4-imidazolecarboxylate + L-Aspartate <=> ADP + Orthophosphate + 1-(5'-Phosphoribosyl)-5-amino-4-(N-succinocarboxamide)-imidazole (R04591, EC 6.3.2.6). Catalysed by phosphoribosylaminoimidazole-succinocarboxamide synthase: BGM20_18385.
* 1-(5'-Phosphoribosyl)-5-amino-4-(N-succinocarboxamide)-imidazole <=> 1-(5'-Phosphoribosyl)-5-amino-4-imidazolecarboxamide. 1-(5'-Phosphoribosyl)-5-amino-4-(N-succinocarboxamide)-imidazole <=> Fumarate + 1-(5'-Phosphoribosyl)-5-amino-4-imidazolecarboxamide (R04559, EC 4.3.2.2). Catalysed by adenylosuccinate lyase: BGM20_18380.
* 1-(5'-Phosphoribosyl)-5-amino-4-imidazolecarboxamide <=> 1-(5'-Phosphoribosyl)-5-formamido-4-imidazolecarboxamide. 10-Formyltetrahydrofolate + 1-(5'-Phosphoribosyl)-5-amino-4-imidazolecarboxamide <=> Tetrahydrofolate + 1-(5'-Phosphoribosyl)-5-formamido-4-imidazolecarboxamide (R04560, EC 2.1.2.3). Catalysed by phosphoribosylaminoimidazolecarboxamide formyltransferase / IMP cyclohydrolase: BGM20_18420.
* 5'-Phosphoribosylglycinamide <=> 5'-Phosphoribosyl-N-formylglycinamide. Formate + ATP + 5'-Phosphoribosylglycinamide <=> ADP + Orthophosphate + 5'-Phosphoribosyl-N-formylglycinamide (R06974, EC 6.3.1.21). Catalysed by phosphoribosylglycinamide formyltransferase 2: BGM20_16160.
* N6-Acetyl-LL-2,6-diaminoheptanedioate <=> N-Acetyl-L-2-amino-6-oxopimelate. N6-Acetyl-LL-2,6-diaminoheptanedioate + 2-Oxoglutarate <=> N-Acetyl-L-2-amino-6-oxopimelate + L-Glutamate (R04467, EC 2.6.1.-). Catalysed by aminotransferase: BGM20_01365.
* 2-Octaprenyl-6-methoxy-1,4-benzoquinone <=> 2-Octaprenyl-3-methyl-6-methoxy-1,4-benzoquinone. 2-Octaprenyl-6-methoxy-1,4-benzoquinone + S-Adenosyl-L-methionine <=> 2-Octaprenyl-3-methyl-6-methoxy-1,4-benzoquinone + S-Adenosyl-L-homocysteine (R04990). Catalysed by demethylmenaquinone methyltransferase / 2-methoxy-6-polyprenyl-1,4-benzoquinol methylase: BGM20_05095.
* meso-2,3-Butanediol <=> (S)-Acetoin. meso-2,3-Butanediol + NAD+ <=> (S)-Acetoin + NADH + H+ (R10504, EC 1.1.1.-). Catalysed by (R,R)-butanediol dehydrogenase / meso-butanediol dehydrogenase / diacetyl reductase: BGM20_18270.
* meso-2,3-Butanediol <=> (R)-Acetoin. meso-2,3-Butanediol + NAD+ <=> (R)-Acetoin + NADH + H+ (R10505, EC 1.1.1.-). Catalysed by meso-butanediol dehydrogenase / (S,S)-butanediol dehydrogenase / diacetyl reductase: BGM20_14190.
* Links Sinigrin and Sinigrin-6-phosphate. Sinigrin + Protein N(pi)-phospho-L-histidine <=> Sinigrin-6-phosphate + Protein histidine (R13791, EC 2.7.1.-). Catalysed by beta-glucoside PTS system EIICBA component: BGM20_13905.
* UDP-glucose <=> D-Glucose 1-phosphate. UTP + D-Glucose 1-phosphate <=> Diphosphate + UDP-glucose (R00289, EC 2.7.7.9). Catalysed by UTP--glucose-1-phosphate uridylyltransferase: BGM20_03640, BGM20_09380, BGM20_11990.
* UDP-glucose <=> Amylose. UDP-glucose + Amylose <=> UDP + Amylose (R00292, EC 2.4.1.11). Catalysed by glycogen synthase: BGM20_06230.
* D-Fructose <=> D-Fructose 6-phosphate. ATP + D-Fructose <=> ADP + D-Fructose 6-phosphate (R00760, EC 2.7.1.4). Catalysed by fructokinase: BGM20_18020, BGM20_18235.
* Sucrose <=> D-Fructose. Sucrose + H2O <=> D-Fructose + D-Glucose (R00801, EC 3.2.1.20, 3.2.1.26). Catalysed by alpha-glucosidase: BGM20_09735; beta-fructofuranosidase: BGM20_13270.
* (S)-3-Methyl-2-oxopentanoic acid + Enzyme N6-(lipoyl)lysine <=> [Dihydrolipoyllysine-residue (2-methylpropanoyl)transferase] S-(2-methylbutanoyl)dihydrolipoyllysine + CO2 (R04225, EC 1.2.4.4). Catalysed by 2-oxoisovalerate dehydrogenase E1 component subunit alpha: BGM20_05770; 2-oxoisovalerate dehydrogenase E1 component subunit beta: BGM20_05765.
* Prephytoene diphosphate <=> all-trans-Phytoene + Diphosphate (R07270, EC 2.5.1.32). Catalysed by 15-cis-phytoene synthase: BGM20_20685.
* Enzyme N6-(dihydrolipoyl)lysine + NAD+ <=> Enzyme N6-(lipoyl)lysine + NADH + H+ (R07618, EC 1.8.1.4). Catalysed by dihydrolipoyl dehydrogenase: BGM20_01675, BGM20_05775, BGM20_19225.
* Sinigrin-6-phosphate + H2O <=> Allyl isothiocyanate + Sulfate + D-Glucose 6-phosphate (R13792, EC 3.2.1.86). Catalysed by 6-phospho-beta-glucosidase: BGM20_13900, BGM20_14300, BGM20_16770, BGM20_18010.

Other genes on the map:
* BGM20_19000: nitric oxide synthase [K00491; EC 1.14.14.47]
* BGM20_02335: phosphate acyltransferase [K03621; EC 2.3.1.274]
* BGM20_12065: beta-N-acetylglucosaminidase [K23989; EC 3.2.1.96]

Modules complete in this genome:
* Valine/isoleucine biosynthesis, pyruvate => valine / 2-oxobutanoate => isoleucine (M00019)
* Cysteine biosynthesis, serine => cysteine (M00021)
* Riboflavin biosynthesis, plants and bacteria, GTP => riboflavin/FMN/FAD (M00125)
* C10-C20 isoprenoid biosynthesis, bacteria (M00364)
* Histidine biosynthesis, PRPP => histidine (M00026)
* Pantothenate biosynthesis, valine/L-aspartate => pantothenate (M00119)
* Threonine biosynthesis, aspartate => homoserine => threonine (M00018)
* C5 isoprenoid biosynthesis, non-mevalonate pathway (M00096)
* Leucine biosynthesis, 2-oxoisovalerate => 2-oxoisocaproate (M00432)
* Siroheme biosynthesis, glutamyl-tRNA => siroheme (M00846)
* dTDP-L-Rha biosynthesis, Glc-1P => dTDP-L-Rha (M00793)
* Kanosamine biosynthesis, glucose-6P => kanosamine (M00877)
* Bacilysin biosynthesis, prephenate => bacilysin (M00787)

Related pathways:
* Glycolysis / Gluconeogenesis; Citrate cycle (TCA cycle); Pentose phosphate pathway; Ascorbate and aldarate metabolism; Ubiquinone and other terpenoid-quinone biosynthesis; Arginine biosynthesis; Purine metabolism; Alanine, aspartate and glutamate metabolism; Glycine, serine and threonine metabolism; Monobactam biosynthesis; Cysteine and methionine metabolism; Valine, leucine and isoleucine degradation; Valine, leucine and isoleucine biosynthesis; Lysine biosynthesis; Penicillin and cephalosporin biosynthesis; Carbapenem biosynthesis; Histidine metabolism; Tryptophan metabolism; Phenylalanine, tyrosine and tryptophan biosynthesis; Novobiocin biosynthesis; Cyanoamino acid metabolism; Starch and sucrose metabolism; Streptomycin biosynthesis; Polyketide sugar unit biosynthesis; Acarbose and validamycin biosynthesis; Glycerophospholipid metabolism; alpha-Linolenic acid metabolism; Glyoxylate and dicarboxylate metabolism; Butanoate metabolism; Riboflavin metabolism; Pantothenate and CoA biosynthesis; Porphyrin metabolism; Terpenoid backbone biosynthesis; Carotenoid biosynthesis; Biosynthesis of various antibiotics; Biosynthesis of various plant secondary metabolites; Biosynthesis of siderophore group nonribosomal peptides
